Model Exported from COBRA Toolbox (emilpaulitz/PCM): Alanine, aspartate and glutamate metabolism
Organism: an organism or community that the file does not name
24 reactions and 68 genes.

1. N6-(1,2-dicarboxyethyl)AMP AMP-lyase (fumarate-forming) (R01083), EC 4.3.2.2
   adenylo-succinate → Adenosine 5-monophosphate + Fumarate  (chloroplast)

2. 2-(Nomega-L-arginino)succinate arginine-lyase (fumarate-forming) (R01086), EC 4.3.2.1
   N-(L-Arginino)succinate ⇌ L-Arginine + 2 H+, proton + Fumarate  (chloroplast)
   Genes: LOC120011568

3. L-glutamate:NAD+ oxidoreductase (transaminating) (R00093), EC 1.4.1.14
   NADH + alpha-Ketoglutarate, 2-Oxoglutarate + Glutamine + H+, proton → NAD+ + 2 Glutamate  (chloroplast)
   Genes: lcl_NC_052239.1_prot_XP_038708960.1_62 or lcl_NC_052239.1_prot_XP_038708961.1_63 or lcl_NC_052239.1_prot_XP_038708962.1_64 or lcl_NC_052249.1_prot_XP_038684116.1_1848 or lcl_NC_052249.1_prot_XP_038684117.1_1849 or lcl_NC_052249.1_prot_XP_038684118.1_1850

4. L-alanine:2-oxoglutarate aminotransferase (R00258), EC 2.6.1.2
   alpha-Ketoglutarate, 2-Oxoglutarate + L-Alanine ⇌ Pyruvate + Glutamate  (chloroplast)
   Genes: lcl_NC_052237.1_prot_XP_038703616.1_1180 or lcl_NC_052237.1_prot_XP_038703617.1_1181

5. Asp aminotransferase (R00400), EC 2.6.1.12
   Oxaloacetate + L-Alanine ⇌ Pyruvate + Aspartate  (chloroplast)
   Genes: lcl_NC_052235.1_prot_XP_038698720.1_347 or lcl_NC_052235.1_prot_XP_038700229.1_145 or lcl_NC_052240.1_prot_XP_038711474.1_1797 or lcl_NC_052254.1_prot_XP_038696101.1_1814 or lcl_NC_052254.1_prot_XP_038696102.1_1813 or lcl_NC_052254.1_prot_XP_038696103.1_1816 or lcl_NC_052254.1_prot_XP_038696104.1_1815 or lcl_NC_052254.1_prot_XP_038696105.1_1817

6. L-Aspartate:2-oxoglutarate aminotransferase (R00355), EC 2.6.1.1
   alpha-Ketoglutarate, 2-Oxoglutarate + Aspartate ⇌ Glutamate + Oxaloacetate  (chloroplast)
   Genes: LOC119993178 or LOC119997355 or lcl_NC_052235.1_prot_XP_038700229.1_145 or lcl_NC_052254.1_prot_XP_038696101.1_1814 or lcl_NC_052254.1_prot_XP_038696102.1_1813 or lcl_NC_052254.1_prot_XP_038696103.1_1816 or lcl_NC_052254.1_prot_XP_038696104.1_1815 or lcl_NC_052254.1_prot_XP_038696105.1_1817

7. 5-phosphoribosylamine:diphosphate phospho-alpha-D-ribosyltransferase (glutamate-amidating) (R01072), EC 2.4.2.14
   Diphosphate, Pyrophosphate + Glutamate + 5-phospho-beta-D-ribosylaminium ⇌ H2O, water + Glutamine + 5-Phosphoribosyl 1-pyrophosphate  (chloroplast)
   Genes: LOC119991696 or LOC120001338 or LOC120002130 or lcl_NC_052238.1_prot_XP_038705536.1_1634 or lcl_NC_052238.1_prot_XP_038706662.1_1602 or lcl_NC_052253.1_prot_XP_038694031.1_1374

8. L-glutamine amidohydrolase (R00256), EC 1.4.7.1, 2.6.1.85, 6.3.4.2, 6.3.5.5
   H2O, water + Glutamine → Ammonia + Glutamate  (chloroplast)
   Genes: LOC119984320 or LOC119992974 or LOC120002997 or LOC120003889 or lcl_NC_052234.1_prot_XP_038695759.1_1014 or lcl_NC_052234.1_prot_XP_038695768.1_1015 or lcl_NC_052234.1_prot_XP_038695775.1_1016 or lcl_NC_052236.1_prot_XP_038701775.1_1066 or lcl_NC_052236.1_prot_XP_038701776.1_1067 or lcl_NC_052239.1_prot_XP_038708960.1_62 or lcl_NC_052239.1_prot_XP_038708961.1_63 or lcl_NC_052239.1_prot_XP_038708962.1_64 or lcl_NC_052249.1_prot_XP_038684116.1_1848 or lcl_NC_052249.1_prot_XP_038684117.1_1849 or lcl_NC_052249.1_prot_XP_038684118.1_1850

9. L-glutamate:NAD+ oxidoreductase (deaminating) (R00243), EC 1.4.1.14, 1.4.1.2, 1.4.1.3
   H2O, water + NAD+ + Glutamate ⇌ NADH + Ammonia + alpha-Ketoglutarate, 2-Oxoglutarate + H+, proton  (chloroplast)
   Genes: lcl_NC_052239.1_prot_XP_038708960.1_62 or lcl_NC_052239.1_prot_XP_038708961.1_63 or lcl_NC_052239.1_prot_XP_038708962.1_64 or lcl_NC_052249.1_prot_XP_038684116.1_1848 or lcl_NC_052249.1_prot_XP_038684117.1_1849 or lcl_NC_052249.1_prot_XP_038684118.1_1850
   Note: Imported from aragem model, gpr from Uniprot

10. L-glutamate:NADP+ oxidoreductase (transaminating) (R00114), EC 1.4.1.13
   NADPH + alpha-Ketoglutarate, 2-Oxoglutarate + Glutamine + H+, proton → NADP+ + 2 Glutamate  (chloroplast)
   Genes: lcl_NC_052239.1_prot_XP_038708960.1_62 or lcl_NC_052239.1_prot_XP_038708961.1_63 or lcl_NC_052239.1_prot_XP_038708962.1_64 or lcl_NC_052249.1_prot_XP_038684116.1_1848 or lcl_NC_052249.1_prot_XP_038684117.1_1849 or lcl_NC_052249.1_prot_XP_038684118.1_1850

11. L-glutamine:D-fructose-6-phosphate isomerase (deaminating); (R00768), EC 2.6.1.16
   Glutamine + D-Fructose 6-phosphate ⇌ Glutamate + H+, proton + D-Glucosamine 6-phosphate  (chloroplast)
   Genes: Potri.019G054500
   Note: Evidence and GPR from Uniprot or BRENDA

12. 4-aminobutanoate:2-oxoglutarate aminotransferase (R01648), EC 2.6.1.19
   alpha-Ketoglutarate, 2-Oxoglutarate + H+, proton + 4-Aminobutanoate ⇌ Glutamate + Succinate semialdehyde  (chloroplast)
   Genes: Potri.016G018500 or Potri.006G020900
   Note: Evidence and GPR from Uniprot or BRENDA

13. L-glutamate 1-carboxy-lyase (4-aminobutanoate-forming) (R00261), EC 4.1.1.15
   Glutamate + H+, proton → CO2, carbon dioxide + 4-Aminobutanoate  (chloroplast)
   Genes: Potri.T059300 or Potri.010G100500 or Potri.T059200 or Potri.008G141100 or Potri.004G075300 or Potri.004G075200 or Potri.012G039000
   Note: Evidence and GPR from Uniprot or BRENDA

14. carbon-dioxide:ammonia ligase (ADP-forming,carbamate-phosphorylating) (R00149), EC 6.3.4.16
   H2O, water + 2 Adenosine 5-triphosphate + CO2, carbon dioxide + Ammonia → 2 Adenosine 5-diphosphate + Orthophosphate + 3 H+, proton + Carbamoyl phosphate  (chloroplast)
   Genes: lcl_NC_052233.1_prot_XP_038723528.1_945 or lcl_NC_052233.1_prot_XP_038723533.1_946 or lcl_NC_052233.1_prot_XP_038723542.1_947
   Note: Imported from aragem model, gpr from Uniprot

15. aspartate racemase (R00491), EC 5.1.1.13
   Aspartate + H+, proton → D-Aspartate  (chloroplast)
   Genes: Potri.003G061800
   Note: Evidence and GPR from Uniprot or BRENDA

16. carbamoyl-phosphate:L-aspartate carbamoyltransferase (R01397), EC 2.1.3.2
   Aspartate + Carbamoyl phosphate → Orthophosphate + H+, proton + N-Carbamoyl-L-aspartate  (chloroplast)
   Genes: LOC119985307 or LOC119989049

17. succinate-semialdehyde:NAD+ oxidoreductase (R00713), EC 1.2.1.16, 1.2.1.24
   H2O, water + NAD+ + Succinate semialdehyde → NADH + H+, proton + Succinate  (chloroplast)
   Genes: Potri.016G102000 or Potri.010G174000 or Potri.008G081900
   Note: Evidence and GPR from Uniprot or BRENDA

18. L-Aspartic acid:oxygen oxidoreductase (deaminating) (R00357), EC 1.4.3.16
   H2O, water + O2, oxygen + Aspartate → Ammonia + Hydrogen peroxide + Oxaloacetate  (chloroplast)
   Genes: LOC120008995 or LOC120011266

19. (S)-1-pyrroline-5-carboxylate:NAD+ oxidoreductase (R00707), EC 1.2.1.88
   2 H2O, water + NAD+ + (S)-1-pyrroline-5-carboxylate → NADH + Glutamate + H+, proton  (chloroplast)
   Genes: lcl_NC_052247.1_prot_XP_038678953.1_1052

20. L-aspartate:L-glutamine amido-ligase (AMP-forming) (R00578), EC 6.3.5.4
   H2O, water + Adenosine 5-triphosphate + Aspartate + Glutamine → Diphosphate, Pyrophosphate + Adenosine 5-monophosphate + Glutamate + H+, proton + L-Asparagine  (chloroplast)

21. L-asparagine amidohydrolase (R00485), EC 3.5.1.1, 3.5.1.38, 3.5.5.4
   H2O, water + L-Asparagine → Ammonia + Aspartate  (chloroplast)
   Genes: Potri.004G199600 or Potri.006G207700 or Potri.009G161001 or Potri.016G074200 or Potri.002G122900 or Potri.014G080600 or Potri.012G063400 or Potri.014G022900
   Note: Evidence and GPR from Uniprot or BRENDA

22. L-Citrulline:L-aspartate ligase (AMP-forming) (R01954), EC 6.3.4.5
   Adenosine 5-triphosphate + Aspartate + L-Citrulline → Diphosphate, Pyrophosphate + Adenosine 5-monophosphate + N-(L-Arginino)succinate  (chloroplast)
   Genes: LOC119988906 or LOC120004805

23. 2-oxoglutaramate amidohydrolase (R00269), EC 3.5.1.111, 3.5.1.3
   H2O, water + 2-Oxoglutaramate → Ammonia + alpha-Ketoglutarate, 2-Oxoglutarate + H+, proton  (chloroplast)
   Genes: LOC120006105 or lcl_NC_052235.1_prot_XP_038699912.1_519
   Note: Imported from aragem model, gpr from Uniprot

24. 2-oxosuccinamate amidohydrolase (R00348), EC 3.5.1.3
   H2O, water + 2-Oxosuccinamate → Ammonia + Oxaloacetate + H+, proton  (chloroplast)
   Genes: LOC120006105 or lcl_NC_052235.1_prot_XP_038699912.1_519
   Note: Imported from aragem model, gpr from Uniprot

Genes: lcl_NC_052239.1_prot_XP_038708960.1_62, lcl_NC_052239.1_prot_XP_038708961.1_63, lcl_NC_052239.1_prot_XP_038708962.1_64, lcl_NC_052249.1_prot_XP_038684116.1_1848, lcl_NC_052249.1_prot_XP_038684117.1_1849, lcl_NC_052249.1_prot_XP_038684118.1_1850, LOC119984320, LOC119992974, LOC120002997, LOC120003889, lcl_NC_052234.1_prot_XP_038695759.1_1014, lcl_NC_052234.1_prot_XP_038695768.1_1015, lcl_NC_052234.1_prot_XP_038695775.1_1016, lcl_NC_052236.1_prot_XP_038701775.1_1066, lcl_NC_052236.1_prot_XP_038701776.1_1067, lcl_NC_052237.1_prot_XP_038703616.1_1180, lcl_NC_052237.1_prot_XP_038703617.1_1181, LOC119993178, LOC119997355, lcl_NC_052235.1_prot_XP_038700229.1_145, lcl_NC_052254.1_prot_XP_038696101.1_1814, lcl_NC_052254.1_prot_XP_038696102.1_1813, lcl_NC_052254.1_prot_XP_038696103.1_1816, lcl_NC_052254.1_prot_XP_038696104.1_1815, lcl_NC_052254.1_prot_XP_038696105.1_1817, LOC120008995, LOC120011266, lcl_NC_052247.1_prot_XP_038678953.1_1052, LOC119991696, LOC120001338, LOC120002130, lcl_NC_052238.1_prot_XP_038705536.1_1634, lcl_NC_052238.1_prot_XP_038706662.1_1602, lcl_NC_052253.1_prot_XP_038694031.1_1374, LOC120011568, LOC119985307, LOC119989049, LOC119988906, LOC120004805, lcl_NC_052235.1_prot_XP_038698720.1_347, lcl_NC_052240.1_prot_XP_038711474.1_1797, lcl_NC_052233.1_prot_XP_038723528.1_945, lcl_NC_052233.1_prot_XP_038723533.1_946, lcl_NC_052233.1_prot_XP_038723542.1_947, LOC120006105, lcl_NC_052235.1_prot_XP_038699912.1_519, Potri.003G061800, Potri.004G199600, Potri.006G207700, Potri.009G161001, Potri.016G074200, Potri.002G122900, Potri.014G080600, Potri.012G063400, Potri.014G022900, Potri.016G102000, Potri.010G174000, Potri.008G081900, Potri.019G054500, Potri.016G018500, Potri.006G020900, Potri.T059300, Potri.010G100500, Potri.T059200, Potri.008G141100, Potri.004G075300, Potri.004G075200, Potri.012G039000